melibiose degradation in an organism or community that the file does not name
Subsystem of GCA_013304445.1 (dienerlab/2026_strain_course), a genome-scale metabolic model of an organism or community that the file does not name. It holds 31 reactions and 3 genes.

1. Galactosylglycerol galactohydrolase (rxn00819_c0), EC 3.2.1.22
   H2O + Galactosylglycerol → Glycerol + Galactose  (cytosol)
   Genes: JAAITA010000009_1_29 or JAAITA010000009_1_45 or JAAITA010000009_1_47

2. 3-O-alpha-D-Galactosyl-1D-myo-inositol galactohydrolase (rxn00890_c0), EC 3.2.1.22
   H2O + Galactinol → Galactose + L-Inositol  (cytosol)
   Genes: JAAITA010000009_1_29 or JAAITA010000009_1_45 or JAAITA010000009_1_47

3. Epimelibiose galactohydrolase (rxn00977_c0), EC 3.2.1.22
   H2O + Epimelibiose → Galactose + D-Mannose  (cytosol)
   Genes: JAAITA010000009_1_29 or JAAITA010000009_1_45 or JAAITA010000009_1_47

4. Melibiitol galactohydrolase (rxn02093_c0), EC 3.2.1.22
   H2O + Melibiitol → Sorbitol + Galactose  (cytosol)
   Genes: JAAITA010000009_1_29 or JAAITA010000009_1_45 or JAAITA010000009_1_47

5. D-Galactosyl-D-galactosyl-D-glucosyl-N-acylsphingosine (rxn02492_c0), EC 3.2.1.22
   H2O + D-Galactosyl-D-galactosyl-D-glucosyl-N-acylsphingosine → Galactose + LacCer  (cytosol)
   Genes: JAAITA010000009_1_29 or JAAITA010000009_1_45 or JAAITA010000009_1_47

6. a-galactosidase (stachyose) (rxn02596_c0), EC 3.2.1.22
   H2O + Stachyose → Galactose + Melitose  (cytosol)
   Genes: JAAITA010000009_1_29 or JAAITA010000009_1_45 or JAAITA010000009_1_47

7. Raffinose galactohydrolase (rxn00818_c0), EC 3.2.1.22
   H2O + Melitose → Sucrose + Galactose  (cytosol)
   Genes: JAAITA010000009_1_29 or JAAITA010000009_1_45 or JAAITA010000009_1_47

8. Raffinose galactohydrolase (rxn15140_c0), EC 3.2.1.22
   H2O + Melitose → Sucrose + beta D-Galactose  (cytosol)
   Genes: JAAITA010000009_1_29 or JAAITA010000009_1_45 or JAAITA010000009_1_47

9. Raffinose galactohydrolase (rxn15141_c0), EC 3.2.1.22
   H2O + Melitose → Sucrose + alpha-D-Galactose  (cytosol)
   Genes: JAAITA010000009_1_29 or JAAITA010000009_1_45 or JAAITA010000009_1_47

10. alpha-galactosidase, putative / melibiase, putative / alpha-D-galactoside galactohydrolase, putative (rxn02822_c0), EC 3.2.1.22
   H2O + Digalactosylceramide ⇌ Galactose + Cerebroside  (cytosol)
   Genes: JAAITA010000009_1_29 or JAAITA010000009_1_45 or JAAITA010000009_1_47

11. alpha-galactosidase, putative / melibiase, putative / alpha-D-galactoside galactohydrolase, putative (rxn06701_c0), EC 3.2.1.22
   H2O + DGDG ⇌ Galactose + MGDG  (cytosol)
   Genes: JAAITA010000009_1_29 or JAAITA010000009_1_45 or JAAITA010000009_1_47

12. rxn03838 (rxn03838_c0), EC 3.2.1.22
   H2O + Manninotriose → Galactose + Melibiose  (cytosol)
   Genes: JAAITA010000009_1_29 or JAAITA010000009_1_45 or JAAITA010000009_1_47

13. melibiose galactohydrolase (rxn00817_c0), EC 3.2.1.22
   H2O + Melibiose → D-Glucose + Galactose  (cytosol)
   Genes: JAAITA010000009_1_29 or JAAITA010000009_1_45 or JAAITA010000009_1_47

14. alpha-D-galactosidase (rxn15138_c0), EC 3.2.1.22
   H2O + Melibiose → beta-D-Glucose + alpha-D-Galactose  (cytosol)
   Genes: JAAITA010000009_1_29 or JAAITA010000009_1_45 or JAAITA010000009_1_47

15. melibiose galactohydrolase (rxn15139_c0), EC 3.2.1.22
   H2O + Melibiose → ALPHA-D-GLUCOSE + alpha-D-Galactose  (cytosol)
   Genes: JAAITA010000009_1_29 or JAAITA010000009_1_45 or JAAITA010000009_1_47

16. Digalactosylceramide galactohydrolase (rxn11587_c0), EC 3.2.1.22
   H2O + Digalactosylceramide → Galactose + Cerebroside  (cytosol)
   Genes: JAAITA010000009_1_29 or JAAITA010000009_1_45 or JAAITA010000009_1_47

17. Digalactosyl-diacylglycerol galactohydrolase (rxn11609_c0), EC 3.2.1.22
   H2O + DGDG → Galactose + MGDG  (cytosol)
   Genes: JAAITA010000009_1_29 or JAAITA010000009_1_45 or JAAITA010000009_1_47

18. Galactosylglycerol galactohydrolase (rxn15142_c0), EC 3.2.1.22
   H2O + Galactosylglycerol → Glycerol + beta D-Galactose  (cytosol)
   Genes: JAAITA010000009_1_29 or JAAITA010000009_1_45 or JAAITA010000009_1_47

19. Galactosylglycerol galactohydrolase (rxn15143_c0), EC 3.2.1.22
   H2O + Galactosylglycerol → Glycerol + alpha-D-Galactose  (cytosol)
   Genes: JAAITA010000009_1_29 or JAAITA010000009_1_45 or JAAITA010000009_1_47

20. 1-alpha-D-Galactosyl-myo-inositol galactohydrolase (rxn15152_c0), EC 3.2.1.22
   H2O + Galactinol → L-Inositol + beta D-Galactose  (cytosol)
   Genes: JAAITA010000009_1_29 or JAAITA010000009_1_45 or JAAITA010000009_1_47

21. 1-alpha-D-Galactosyl-myo-inositol galactohydrolase (rxn15153_c0), EC 3.2.1.22
   H2O + Galactinol → L-Inositol + alpha-D-Galactose  (cytosol)
   Genes: JAAITA010000009_1_29 or JAAITA010000009_1_45 or JAAITA010000009_1_47

22. Epimelibiose galactohydrolase (rxn15179_c0), EC 3.2.1.22
   H2O + Epimelibiose → alpha-D-Galactose + ALPHA-D-MANNOSE  (cytosol)
   Genes: JAAITA010000009_1_29 or JAAITA010000009_1_45 or JAAITA010000009_1_47

23. Melibiitol galactohydrolase (rxn15379_c0), EC 3.2.1.22
   H2O + Melibiitol → Sorbitol + beta D-Galactose  (cytosol)
   Genes: JAAITA010000009_1_29 or JAAITA010000009_1_45 or JAAITA010000009_1_47

24. Melibiitol galactohydrolase (rxn15380_c0), EC 3.2.1.22
   H2O + Melibiitol → Sorbitol + alpha-D-Galactose  (cytosol)
   Genes: JAAITA010000009_1_29 or JAAITA010000009_1_45 or JAAITA010000009_1_47

25. R03634 (rxn15417_c0), EC 3.2.1.22
   H2O + Stachyose → Melitose + beta D-Galactose  (cytosol)
   Genes: JAAITA010000009_1_29 or JAAITA010000009_1_45 or JAAITA010000009_1_47

26. R03634 (rxn15418_c0), EC 3.2.1.22
   H2O + Stachyose → Melitose + alpha-D-Galactose  (cytosol)
   Genes: JAAITA010000009_1_29 or JAAITA010000009_1_45 or JAAITA010000009_1_47

27. Digalactosylceramide galactohydrolase (rxn15444_c0), EC 3.2.1.22
   H2O + Digalactosylceramide → beta D-Galactose + Cerebroside  (cytosol)
   Genes: JAAITA010000009_1_29 or JAAITA010000009_1_45 or JAAITA010000009_1_47

28. Digalactosylceramide galactohydrolase (rxn15445_c0), EC 3.2.1.22
   H2O + Digalactosylceramide → Cerebroside + alpha-D-Galactose  (cytosol)
   Genes: JAAITA010000009_1_29 or JAAITA010000009_1_45 or JAAITA010000009_1_47

29. Digalactosyl-diacylglycerol galactohydrolase (rxn15468_c0), EC 3.2.1.22
   H2O + 2,3-Di-O-acyl-1-O-(6-O-alpha-D-galactosyl-beta-D-galactosyl)-D- glycerol → beta D-Galactose + MGDG  (cytosol)
   Genes: JAAITA010000009_1_29 or JAAITA010000009_1_45 or JAAITA010000009_1_47

30. Digalactosyl-diacylglycerol galactohydrolase (rxn15469_c0), EC 3.2.1.22
   H2O + 2,3-Di-O-acyl-1-O-(6-O-alpha-D-galactosyl-beta-D-galactosyl)-D- glycerol → MGDG + alpha-D-Galactose  (cytosol)
   Genes: JAAITA010000009_1_29 or JAAITA010000009_1_45 or JAAITA010000009_1_47

31. R05549 (rxn15541_c0), EC 3.2.1.22
   H2O + Manninotriose → Melibiose + alpha-D-Galactose  (cytosol)
   Genes: JAAITA010000009_1_29 or JAAITA010000009_1_45 or JAAITA010000009_1_47

Genes: JAAITA010000009_1_29, JAAITA010000009_1_45, JAAITA010000009_1_47